Reactions with no subsystem in Clostridium botulinum (strain Alaska E43 / Type E3) (part 5 of 5)
Subsystem of Path2Models BMID000000141657, a genome-scale metabolic model of Clostridium botulinum (strain Alaska E43 / Type E3). It holds 647 reactions and 400 genes.

525. MNXR62346_i, EC 3.5.1.104
   H2O + peptidoglycan <-> H(+) + a deacetylated peptidoglycan + acetate  (intracellular)
   Genes: MetaCyc_GHKO_2345_MONOMER

526. MNXR21031_i
   (5-hydroxyindol-3-yl)acetaldehyde + L-cysteine zwitterion <-> 5-hydroxyindole thiazolidine carboxylate + H2O  (intracellular)

527. ATP:nucleoside-diphosphate phosphotransferase (MNXR8314_i), EC 2.7.4.6
   H(+) + ATP + ribonucleoside diphosphate <-> ribonucleoside triphosphate + ADP  (intracellular)
   Genes: MetaCyc_GHKO_923_MONOMER

528. MNXR22800_i
   2 a biotinylated [BCCP monomer] <-> a biotinylated [BCCP dimer]  (intracellular)

529. citrate hydroxymutase (MNXR30608_i), EC 4.2.1.3
   isocitrate(3-) <-> citrate  (intracellular)
   Genes: CLH_0113

530. 3-isopropylmalate dehydratase (MNXR6217_i), EC 4.2.1.33
   (2S)-2-isopropylmalate(2-) <-> (2R,3S)-3-isopropylmalate(2-)  (intracellular)
   Genes: CLH_0303 or CLH_0304 or MetaCyc_GHKO_301_MONOMER or MetaCyc_GHKO_302_MONOMER

531. MNXR20037_i, EC 5.3.3.14
   a cis-Δ3-decenoyl-[acp] <-> a trans-Δ2-decenoyl-[acp]  (intracellular)

532. MNXR62606_i, EC 3.1.1.29
   H2O + Asn-tRNA(Asn) <-> 2 H(+) + L-asparagine zwitterion + tRNA(Asn)  (intracellular)
   Genes: MetaCyc_GHKO_142_MONOMER

533. MNXR61873_i, EC 3.1.1.29
   H2O + N-substituted aminoacyl-tRNA <-> an N-substituted amino acid + polynucleotide  (intracellular)
   Genes: MetaCyc_GHKO_142_MONOMER

534. MNXR63853_i
   polynucleotide <-> tRNA containing 5,6-dihydrouridine  (intracellular)
   Genes: MetaCyc_GHKO_167_MONOMER or MetaCyc_GHKO_1328_MONOMER

535. MNXR64194_i, EC 2.4.1.52
   a prenyl-P-P-GlcNAc-ManNAc-P-Gro-(P-Gro)m-(Glc)n + UDP <-> a prenyl-P-P-GlcNAc-ManNAc-P-Gro-(P-Gro)n + UDP-D-glucose(2-)  (intracellular)

536. MNXR24798_i, EC 2.7.8.12
   a prenyl-P-P-GlcNAc-ManNAc-P-Gro-(P-Gro)n + CDP-glycerol(2-) <-> a prenyl-P-P-GlcNAc-ManNAc-P-Gro-(P-Gro)n + CMP  (intracellular)
   Genes: MetaCyc_GHKO_2988_MONOMER

537. MNXR37458_i, EC 2.7.8.31
   UDP-D-glucose(2-) + ditrans,octacis-undecaprenyl phosphate <-> α-D-glucopyranosyl-diphosphoundecaprenol + UMP(2-)  (intracellular)
   Genes: MetaCyc_GHKO_2996_MONOMER

538. UDP-N-acetyl-D-glucosamine:undecaprenyl-phosphate N-acetyl-D-glucosamine phosphotransferase (MNXR39721_i), EC 2.7.8.33
   UDP-N-acetyl-alpha-D-glucosamine(2-) + ditrans,octacis-undecaprenyl phosphate <-> N-acetyl-D-glucosaminyldiphospho-ditrans,octacis-undecaprenol + UMP(2-)  (intracellular)
   Genes: MetaCyc_GHKO_2577_MONOMER

539. RXN-14025
   UMP(2-) + H2O <-> uridine + phosphate  (intracellular)
   Genes: MetaCyc_GHKO_2353_MONOMER

540. MNXR37391_i, EC 2.7.8.13
   ditrans,octacis-undecaprenyl phosphate + UDP-N-acetylmuramoyl-L-alanyl-γ-D-glutamyl-L-lysyl-D-alanine <-> N-acetylmuramoyl-L-alanyl-γ-D-glutamyl-L-lysyl- D-alanyl-diphosphoundecaprenol + UMP(2-)  (intracellular)
   Genes: MetaCyc_GHKO_2200_MONOMER

541. MNXR62354_i, EC 2.4.1.227
   H(+) + N-acetylmuramoyl-L-alanyl-D-glutamyl-L-lysyl-D-alanine-diphosphoundecaprenyl-N-acetylglucosamine + UDP <-> N-acetylmuramoyl-L-alanyl-γ-D-glutamyl-L-lysyl- D-alanyl-diphosphoundecaprenol + UDP-N-acetyl-alpha-D-glucosamine(2-)  (intracellular)
   Genes: MetaCyc_GHKO_749_MONOMER

542. MNXR62270_i, EC 2.4.1.227
   H(+) + N-acetylglucosamine--N-acetylmuramyl-(pentapeptide) pyrophosphoryl-decaprenol + UDP <-> N-acetylmuramoyl-pentapeptide-diphospho-decaprenol + UDP-N-acetyl-alpha-D-glucosamine(2-)  (intracellular)
   Genes: MetaCyc_GHKO_749_MONOMER

543. MNXR62269_i, EC 2.7.8.-
   UDP-N-acetylmuramoyl-L-alanyl-D-glutamyl-6-carboxy-L-lysyl-D-alanyl-D-alanine + trans,octacis-decaprenyl phosphate <-> N-acetylmuramoyl-pentapeptide-diphospho-decaprenol + UMP(2-)  (intracellular)
   Genes: MetaCyc_GHKO_2200_MONOMER

544. MNXR36198_i, EC 2.7.8.13
   UDP-N-acetylmuramoyl-L-alanyl-gamma-D-glutamyl-L-lysyl-D-alanyl-D-alanine(3-) + ditrans,octacis-undecaprenyl phosphate <-> undecaprenyldiphosphonato-N-acetylmuramoyl-L-alanyl-D-gamma-glutamyl-L-lysyl-D-alanyl-D-alanine + UMP(2-)  (intracellular)
   Genes: MetaCyc_GHKO_2200_MONOMER

545. MNXR61538_i, EC 2.4.1.150
   H(+) + UDP + N-acetyl-β-D-glucosaminyl-1,6-β-D-galactosyl-1,4-N-acetyl-D-glucosaminyl-[glycoprotein] <-> UDP-N-acetyl-alpha-D-glucosamine(2-) + β-D-galactosyl-1,4-N-acetyl-β-D-glucosaminyl-[glycoprotein]  (intracellular)
   Genes: MetaCyc_GHKO_1874_MONOMER

546. UDP-N-acetyl-D-mannosamine:N-acetyl-beta-D-glucosaminyldiphosphoundecaprenol beta-1,4-N-acetylmannosaminyltransferase (MNXR56891_i), EC 2.4.1.187
   H(+) + UDP + N-acetyl-beta-D-mannosaminyl-(1->4)-N-acetyl-D-glucosaminyl undecaprenyl diphosphate <-> N-acetyl-D-glucosaminyldiphospho-ditrans,octacis-undecaprenol + UDP-N-acetyl-alpha-D-mannosamine  (intracellular)
   Genes: MetaCyc_GHKO_2219_MONOMER

547. MNXR19561_i, EC 2.7.10.1, 2.7.10.2
   H(+) + ADP + a protein-L-tyrosine phosphate <-> ATP + a [protein]-L-tyrosine  (intracellular)
   Genes: MetaCyc_GHKO_3200_MONOMER

548. MNXR20666_i, EC 3.1.3.48
   H2O + a protein-L-tyrosine phosphate <-> a [protein]-L-tyrosine + phosphate  (intracellular)
   Genes: MetaCyc_GHKO_3199_MONOMER

549. MNXR63934_i, EC 1.3.5.3
   protoporphyrinogen(2-) + 3 a menaquinone <-> 3 a menaquinol + Protoporphyrin  (intracellular)

550. MNXR52112_i, EC 1.3.5.4
   succinate(2-) + a menaquinone <-> a menaquinol + fumarate(2-)  (intracellular)
   Genes: MetaCyc_GHKO_2763_MONOMER

551. MNXR22505_i, EC 4.3.2.1
   L-canavanine + fumarate(2-) <-> canavaninosuccinate  (intracellular)
   Genes: MetaCyc_GHKO_2857_MONOMER

552. D-ribose pyranase (MNXR17944_i), EC 5.-.-.-, 5.4.99.-, 5.5.1.n1
   beta-D-ribopyranose <-> beta-D-ribose  (intracellular)
   Genes: MetaCyc_GHKO_1435_MONOMER

553. MNXR24096_i, EC 1.14.13.105
   H(+) + 3-isopropenyl-6-oxoheptanoate <-> 7-hydroxy-4-isopropenyl-7-methyloxepan-2-one  (intracellular)

554. MNXR20792_i
   (S)-4,5-dihydroxypentane-2,3-dione <-> (2S,4S)-2-methyl-2,4-dihydroxydihydrofuran-3-one  (intracellular)

555. MNXR20794_i
   H2O + (2S,4S)-2-methyl-2,4-dihydroxydihydrofuran-3-one <-> (2S,4S)-2-methyl-2,3,3,4-tetrahydroxytetrahydrofuran  (intracellular)

556. MNXR62583_i, EC 1.3.8.-
   H(+) + FADH2 + 2,5-dichloro-p-quinone <-> H(+) + 2,5-dichloro-p-quinol + FAD  (intracellular)

557. MNXR24194_i, EC 5.99.1.-
   a DNA segment <-> a DNA segment in reverse orientation  (intracellular)
   Genes: MetaCyc_GHKO_1234_MONOMER

558. MNXR62124_i
   (S)-4,5-dihydroxypentane-2,3-dione <-> (2R,4S)-2-methyl-2,4-dihydroxydihydrofuran-3-one  (intracellular)

559. MNXR62125_i
   H2O + (2R,4S)-2-methyl-2,4-dihydroxydihydrofuran-3-one <-> (2R,4S)-2-methyltetrahydrofuran-2,3,3,4-tetrol  (intracellular)

560. MNXR63002_i
   2-Hydroxy-2,4-pentadienoate <-> (3Z)-2-oxopent-3-enoate  (intracellular)

561. MNXR4586_i, EC 2.7.1.16, 2.7.1.47
   H(+) + D-ribulose 5-phosphate(2-) + ADP <-> ATP + D-ribulose  (intracellular)

562. MNXR63873_i, EC 2.7.7.-
   single-stranded DNA <-> a short RNA Segment  (intracellular)
   Genes: MetaCyc_GHKO_875_MONOMER

563. MNXR49336_i, EC 5.2.1.8
   peptidylproline (ω = 180) <-> peptidylproline (ω = 0)  (intracellular)
   Genes: MetaCyc_GHKO_625_MONOMER or MetaCyc_GHKO_58_MONOMER or MetaCyc_GHKO_144_MONOMER or MetaCyc_GHKO_2611_MONOMER or MetaCyc_GHKO_3115_MONOMER

564. MNXR61653_i, EC 3.1.26.11
   H2O + a tRNA precursor <-> mature tRNA + a single-stranded oligoribonucleotide  (intracellular)
   Genes: MetaCyc_GHKO_992_MONOMER

565. MNXR55552_i, EC 2.7.6.5
   H(+) + guanosine 3',5'-bis(diphosphate) + AMP <-> ATP + GDP(2-)  (intracellular)
   Genes: MetaCyc_GHKO_1476_MONOMER or MetaCyc_GHKO_1882_MONOMER or MetaCyc_GHKO_961_MONOMER

566. MNXR63988_i, EC 1.17.4.-
   H2O + dGDP + an oxidized NrdH glutaredoxin-like protein <-> GDP(2-) + a reduced NrdH glutaredoxin-like protein  (intracellular)

567. MNXR63987_i, EC 1.17.4.-
   H2O + dADP + an oxidized NrdH glutaredoxin-like protein <-> ADP + a reduced NrdH glutaredoxin-like protein  (intracellular)

568. MNXR62119_i, EC 1.17.4.-
   CDP + an oxidized NrdH glutaredoxin-like protein <-> H2O + dCDP + a reduced NrdH glutaredoxin-like protein  (intracellular)

569. MNXR63986_i, EC 1.17.4.-
   UDP + a reduced NrdH glutaredoxin-like protein <-> H2O + dUDP + an oxidized NrdH glutaredoxin-like protein  (intracellular)

570. MNXR24217_i, EC 3.2.1.-
   a peptidoglycan polymer <-> a peptidoglycan polymer with GlcNAc end + a peptidoglycan polymer with 1,6-anhydromuropeptide end  (intracellular)
   Genes: MetaCyc_GHKO_390_MONOMER

571. MNXR24138_i, EC 4.2.99.18
   a DNA containing a apyrimidinic site <-> a damaged DNA pyrimidine  (intracellular)
   Genes: MetaCyc_GHKO_2815_MONOMER

572. MNXR20028_i, EC 4.2.99.18
   a 3'-terminal unsaturated sugar + a 5'-phosphopolynucleotide <-> a DNA containing abasic site  (intracellular)
   Genes: MetaCyc_GHKO_2815_MONOMER

573. MNXR63871_i
   ADP + single-stranded DNA + phosphate <-> a supercoiled duplex DNA + ATP  (intracellular)
   Genes: MetaCyc_GHKO_392_MONOMER or MetaCyc_GHKO_505_MONOMER or MetaCyc_GHKO_1175_MONOMER or MetaCyc_GHKO_2063_MONOMER or MetaCyc_GHKO_2832_MONOMER or MetaCyc_GHKO_3356_MONOMER

574. RXN-14026
   CMP + H2O <-> cytidine + phosphate  (intracellular)
   Genes: MetaCyc_GHKO_2353_MONOMER

575. 1,2-diacyl-sn-glycerol-3-diphosphate phosphohydrolase (MNXR8852_i), EC 3.1.3.81
   H2O + 1,2-diacyl-sn-glycerol 3-diphosphate <-> H(+) + a 1,2-diacylglycerol-3-phosphate + phosphate  (intracellular)
   Genes: MetaCyc_GHKO_3220_MONOMER

576. MNXR61838_i, EC 5.99.1.3
   ATP + double-stranded DNA <-> a negatively supercoiled DNA + ADP + phosphate  (intracellular)
   Genes: MetaCyc_GHKO_6_MONOMER or MetaCyc_GHKO_7_MONOMER or MetaCyc_GHKO_742_MONOMER or MetaCyc_GHKO_743_MONOMER

577. MNXR20040_i, EC 5.99.1.2
   a negatively supercoiled DNA <-> a relaxed DNA  (intracellular)
   Genes: MetaCyc_GHKO_2379_MONOMER or MetaCyc_GHKO_1203_MONOMER or MetaCyc_GHKO_1533_MONOMER

578. RXN-14006
   S-methyl-5-thio-D-ribulose 1-phosphate(2-) <-> 1-methylthio-xylulose 5-phosphate: C6H11O7PS  (intracellular)

579. MNXR61477_i, EC 3.8.1.10, 3.8.1.2
   H2O + an (S)-2-haloacid <-> (R)-2-hydroxyacid + halide  (intracellular)
   Genes: MetaCyc_GHKO_3114_MONOMER

580. MNXR61842_i, EC 6.3.1.10
   H(+) + adenosylcobinamide + ADP + phosphate <-> 1-amino-propan-2-ol + ATP + adenosylcobyrate  (intracellular)
   Genes: MetaCyc_GHKO_2654_MONOMER

581. MNXR61980_i, EC 2.3.1.46
   CoA + O-succinyl-L-homoserinate(1-) <-> L-homoserine zwitterion + succinyl-CoA  (intracellular)
   Genes: MetaCyc_GHKO_2647_MONOMER

582. MNXR64193_i, EC 2.7.8.-
   H(+) + 6-O-(1-glycerylphosphonato)-N-acetyl-beta-D-mannosaminyl-(1->4)-N-acetyl-beta-D-glucosaminyl undecaprenyl diphosphate + CMP <-> N-acetyl-beta-D-mannosaminyl-(1->4)-N-acetyl-D-glucosaminyl undecaprenyl diphosphate + CDP-glycerol(2-)  (intracellular)
   Genes: MetaCyc_GHKO_2988_MONOMER

583. MNXR21142_i
   H2O + acryloyl-CoA(4-) <-> H(+) + CoA + acrylate  (intracellular)

584. MNXR21143_i
   2 H2O + acryloyl-CoA(4-) <-> H(+) + CoA + 3-hydroxypropanoate  (intracellular)
   Genes: MetaCyc_GHKO_1808_MONOMER

585. MNXR10991_i, EC 3.5.2.2
   H(+) + N-carbamoylglycine <-> hydantoin + H2O  (intracellular)
   Genes: MetaCyc_GHKO_589_MONOMER

586. MNXR62348_i, EC 3.4.16.4
   a peptidoglycan dimer (meso-diaminopimelate containing) + 2 H2O <-> a peptidoglycan with D,D cross-links (meso-diaminopimelate containing) + 2 D-alanine zwitterion + Undecaprenyl diphosphate  (intracellular)
   Genes: MetaCyc_GHKO_567_MONOMER or MetaCyc_GHKO_2346_MONOMER or MetaCyc_GHKO_2083_MONOMER or MetaCyc_GHKO_2088_MONOMER

587. MNXR62278_i, EC 3.4.16.4
   H(+) + a peptidoglycan with D,D cross-link (S. aureus) + 4 D-alanine zwitterion + Undecaprenyl diphosphate <-> 2 a peptidoglycan dimer (S. aureus) + 3 H2O  (intracellular)
   Genes: MetaCyc_GHKO_567_MONOMER or MetaCyc_GHKO_2346_MONOMER or MetaCyc_GHKO_2083_MONOMER or MetaCyc_GHKO_2088_MONOMER

588. MNXR19851_i, EC 3.4.16.4
   D-alanine zwitterion + a N-acetylglucosamine--N-acetylmuramyl-(tetrapeptide) pyrophosphoryl-undecaprenol <-> a lipid II + H2O  (intracellular)
   Genes: MetaCyc_GHKO_567_MONOMER or MetaCyc_GHKO_2346_MONOMER or MetaCyc_GHKO_2083_MONOMER or MetaCyc_GHKO_2088_MONOMER

589. MNXR62358_i, EC 3.4.16.4
   H(+) + a peptidoglycan with D,D cross-link (E. faecium) + 4 D-alanine zwitterion + Undecaprenyl diphosphate <-> 2 a peptidoglycan dimer (E. faeciums) + 3 H2O  (intracellular)
   Genes: MetaCyc_GHKO_567_MONOMER or MetaCyc_GHKO_2346_MONOMER or MetaCyc_GHKO_2083_MONOMER or MetaCyc_GHKO_2088_MONOMER

590. MNXR62356_i, EC 3.4.16.-
   H(+) + a peptidoglycan tetramer with L,D cross-links (L-lys-D-Asn-L-Lys) + 4 D-alanine zwitterion + Undecaprenyl diphosphate <-> 2 a peptidoglycan dimer (tetrapeptide) + 3 H2O  (intracellular)
   Genes: MetaCyc_GHKO_1480_MONOMER

591. UDP-N-acetylmuramoyl-L-alanyl-D-glutamyl-6-carboxy-L-lysyl-D-alanyl-D-alanine carboxypeptidase (MNXR60968_i), EC 3.4.17.8
   D-alanine zwitterion + UDP-N-acetylmuramoyl-L-alanyl-D-glutamyl-meso-2,6-diaminoheptanedioate-D-alanine(4-) <-> UDP-N-acetylmuramoyl-L-alanyl-D-glutamyl-6-carboxy-L-lysyl-D-alanyl-D-alanine + H2O  (intracellular)
   Genes: MetaCyc_GHKO_567_MONOMER or MetaCyc_GHKO_2346_MONOMER

592. MNXR35070_i, EC 3.4.17.14
   D-alanine zwitterion + UDP-N-acetylmuramoyl-L-alanyl-γ-D-glutamyl-L-lysyl-D-alanine <-> UDP-N-acetylmuramoyl-L-alanyl-gamma-D-glutamyl-L-lysyl-D-alanyl-D-alanine(3-) + H2O  (intracellular)
   Genes: MetaCyc_GHKO_567_MONOMER or MetaCyc_GHKO_2346_MONOMER

593. MNXR26369_i, EC 6.3.2.10
   H(+) + UDP-N-acetylmuramoyl-L-alanyl-gamma-D-glutamyl-L-lysyl-D-alanyl-D-alanine(3-) + ADP + phosphate <-> ATP + D-alanyl-D-alanine + UDP-N-acetylmuramoyl-L-alanyl-D-gamma-glutamyl-L-lysine(3-)  (intracellular)
   Genes: MetaCyc_GHKO_2201_MONOMER

594. MNXR19855_i, EC 3.4.17.13
   D-alanine zwitterion + N-Acetyl-D-glucosaminyl-N-acetylmuramoyl-L-Ala-D-glutamyl-6-carboxy-L-lysine <-> N-Acetyl-D-glucosaminyl-N-acetylmuramoyl-L-Ala-D-glutamyl-6-carboxy-L-lysyl-D-alanine + H2O  (intracellular)
   Genes: MetaCyc_GHKO_2232_MONOMER or MetaCyc_GHKO_2267_MONOMER

595. MNXR26737_i, EC 3.4.17.13
   H2O + L-alanyl-gamma-D-glutamyl-meso-diaminopimelate-D-alanine <-> L-alanyl-gamma-D-glutamyl-meso-diaminopimelate + D-alanine zwitterion  (intracellular)
   Genes: MetaCyc_GHKO_2232_MONOMER or MetaCyc_GHKO_2267_MONOMER

596. MNXR21182_i
   4 H2O + 2 a peptidoglycan dimer (mycobacteria) <-> H(+) + a peptidoglycan with D,D cross-links (mycobacteria) + 4 D-alanine zwitterion + ω, mono-trans,octa-cis-decaprenyl diphosphate  (intracellular)
   Genes: MetaCyc_GHKO_932_MONOMER

597. MNXR21372_i, EC 2.4.1.-
   H(+) + ω, mono-trans,octa-cis-decaprenyl diphosphate + a peptidoglycan dimer (mycobacteria) <-> 2 N-acetylglucosamine--N-acetylmuramyl-(pentapeptide) pyrophosphoryl-decaprenol  (intracellular)
   Genes: MetaCyc_GHKO_932_MONOMER

598. MNXR21181_i
   4 H2O + 2 a peptidoglycan dimer (mycobacteria) <-> H(+) + a peptidoglycan with L,D cross-links (mycobacteria) + 4 D-alanine zwitterion + ω, mono-trans,octa-cis-decaprenyl diphosphate  (intracellular)

599. MNXR61525_i, EC 2.4.1.129
   undecaprenyldiphosphonato-N-acetyl-(N-acetylglucosaminyl)muramoyl-L-alanyl-gamma-D-glutamyl-L-lysyl-D-alanyl-D-alanine + peptidoglycan <-> peptidoglycan + Undecaprenyl diphosphate  (intracellular)
   Genes: MetaCyc_GHKO_932_MONOMER

600. MNXR64195_i, EC 2.7.8.-
   a prenyl-P-P-GlcNAc-ManNAc-P-Gro-(P-Gro)m-(Glc)n + peptidoglycan <-> a peptidoglycan-P-GlcNAc-ManNAc-P-Gro-(P-Gro)m(Glc)n + ditrans,octacis-undecaprenyl phosphate  (intracellular)

601. MNXR61699_i, EC 3.2.1.17
   H2O + peptidoglycan <-> N-acetyl-D-glucosamine + a peptidoglycan with cleaved N-acetyl-glucosamine  (intracellular)
   Genes: MetaCyc_GHKO_2811_MONOMER or MetaCyc_GHKO_1695_MONOMER or MetaCyc_GHKO_2064_MONOMER or MetaCyc_GHKO_2693_MONOMER

602. MNXR62645_i, EC 3.2.1.52
   H2O + beta-D-GlcpNAc-(1->4)-beta-D-GlcpNAc-(1->4)-beta-D-GlcpNAc <-> N-acetyl-D-glucosamine + N,N'-diacetylchitobiose  (intracellular)
   Genes: MetaCyc_GHKO_1363_MONOMER

603. MNXR63920_i, EC 2.4.1.129
   H(+) + a peptidoglycan dimer (meso-diaminopimelate containing) + Undecaprenyl diphosphate <-> 2 N-acetylmuramoyl-L-alanyl-D-glutamyl-meso-2,6-diaminopimelyl-D-alanyl-D-alanine-diphosphoundecaprenyl-N-acetylglucosamine  (intracellular)
   Genes: MetaCyc_GHKO_2203_MONOMER

604. MNXR62122_i, EC 2.7.1.16
   H(+) + L-xylulose 5-phosphate(2-) + ADP <-> L(or D)-ribulose + ATP  (intracellular)
   Genes: MetaCyc_GHKO_2699_MONOMER

605. MNXR5448_i, EC 2.7.1.16
   H(+) + ADP + L-ribulose 5-phosphate(2-) <-> ATP + L-ribulose  (intracellular)

606. beta-Lactamhydrolase (MNXR37040_i), EC 3.5.2.6
   beta-lactam + H2O <-> a substituted β-amino acid  (intracellular)
   Genes: MetaCyc_GHKO_2494_MONOMER or MetaCyc_GHKO_2694_MONOMER

607. MNXR62102_i, EC 2.5.1.17
   ATP + cob(I)yrinate a,c-diamide <-> adenosylcob(III)yrinate a,c-diamide + triphosphate(4-)  (intracellular)
   Genes: MetaCyc_GHKO_2659_MONOMER or MetaCyc_GHKO_1929_MONOMER

608. MNXR11325_i, EC 2.7.8.26
   H(+) + GMP(3-) + adenosylcobalamin 5'-phosphate <-> adenosylcobinamide-GDP + alpha-ribazole 5'-phosphate(2-)  (intracellular)
   Genes: MetaCyc_GHKO_2657_MONOMER

609. MNXR23438_i
   H2O + 7H-purine <-> 2 H(+) + 8-hydroxypurine  (intracellular)

610. MNXR23439_i
   H2O + 8-hydroxypurine <-> 6,8-dihydroxypurine  (intracellular)

611. MNXR23436_i
   H2O + hypoxanthine <-> 6,8-dihydroxypurine  (intracellular)

612. MNXR63612_i
   H2O + 6,8-dihydroxypurine <-> 4 H(+) + urate  (intracellular)

613. MNXR23440_i
   H2O + 7H-purine <-> 2 H(+) + hypoxanthine  (intracellular)

614. MNXR19906_i, EC 3.4.21.88
   cleaved repressor LexA <-> repressor LexA  (intracellular)
   Genes: MetaCyc_GHKO_1687_MONOMER or MetaCyc_GHKO_1798_MONOMER

615. MNXR24206_i, EC 2.7.7.-
   an insertion sequence element IS30 <-> an insertion sequence IS30 with integrated transposon  (intracellular)
   Genes: MetaCyc_GHKO_2425_MONOMER

616. MNXR24841_i, EC 3.2.1.93
   H2O + alpha,alpha-trehalose 6-phosphate(2-) <-> beta-D-glucose + beta-D-glucose 6-phosphate(2-)  (intracellular)
   Genes: MetaCyc_GHKO_1544_MONOMER or MetaCyc_GHKO_1681_MONOMER

617. MNXR63103_i, EC 3.2.1.21
   H2O + linustatin <-> beta-D-glucose + linamarin  (intracellular)
   Genes: MetaCyc_GHKO_1425_MONOMER

618. MNXR63102_i, EC 3.2.1.21
   H2O + (R)-4-hydroxymandelonitrile beta-D-glucoside <-> beta-D-glucose + hydrogen cyanide + 4-hydroxybenzaldehyde  (intracellular)
   Genes: MetaCyc_GHKO_1425_MONOMER

619. cellobiose glucohydrolase (MNXR10073_i), EC 3.2.1.108, 3.2.1.21, 3.2.1.74
   2 beta-D-glucose <-> beta-cellobiose + H2O  (intracellular)
   Genes: MetaCyc_GHKO_1425_MONOMER

620. MNXR49061_i, EC 3.2.1.21
   beta-D-glucose + a non glucosylated glucose acceptor <-> beta-D-glucoside + H2O  (intracellular)
   Genes: MetaCyc_GHKO_1425_MONOMER

621. MNXR23025_i, EC 3.2.1.21
   H2O + cis-beta-D-glucosyl-2-hydroxycinnamate <-> beta-D-glucose + cis-2-coumarate  (intracellular)
   Genes: MetaCyc_GHKO_1425_MONOMER

622. MNXR63104_i, EC 3.2.1.21
   H2O + neolinustatin <-> beta-D-glucose + lotaustralin  (intracellular)
   Genes: MetaCyc_GHKO_1425_MONOMER

623. MNXR19759_i, EC 3.2.1.26
   beta-D-fructofuranose + beta-D-glucose 6-phosphate(2-) <-> sucrose 6(F)-phosphate(2-) + H2O  (intracellular)
   Genes: MetaCyc_GHKO_3224_MONOMER

624. MNXR2316_i, EC 6.3.3.2
   (6R)-5,10-methenyltetrahydrofolate + ADP + phosphate <-> (6S)-5-formyltetrahydrofolate(2-) + ATP  (intracellular)
   Genes: MetaCyc_GHKO_330_MONOMER

625. MNXR9193_i, EC 5.4.99.28
   a tRNA pseudouridine32 <-> a tRNA uridine32  (intracellular)
   Genes: MetaCyc_GHKO_2189_MONOMER or MetaCyc_GHKO_2271_MONOMER

626. MNXR9197_i, EC 5.4.99.20
   a 23S rRNA pseudouridine2457 <-> a 23S rRNA uridine2457  (intracellular)
   Genes: MetaCyc_GHKO_2189_MONOMER or MetaCyc_GHKO_2271_MONOMER

627. MNXR9199_i, EC 5.4.99.22
   a pseudouridine2605 in 23S rRNA <-> a 23S rRNA uridine2605  (intracellular)
   Genes: MetaCyc_GHKO_1524_MONOMER or MetaCyc_GHKO_2189_MONOMER or MetaCyc_GHKO_2271_MONOMER

628. MNXR21745_i, EC 5.4.99.24
   a 23S rRNA pseudouridine955/2504/2580 <-> a 23S rRNA uridine955/2504/2580  (intracellular)
   Genes: MetaCyc_GHKO_2189_MONOMER or MetaCyc_GHKO_2271_MONOMER

629. MNXR9198_i, EC 5.4.99.21
   a 23S rRNA pseudouridine2604 <-> a uridine2604 in 23S rRNA  (intracellular)
   Genes: MetaCyc_GHKO_2189_MONOMER or MetaCyc_GHKO_2271_MONOMER

630. MNXR21744_i, EC 5.4.99.23
   a 23S rRNA pseudouridine1911/1915/1917 <-> a 23S rRNA uridine1911/1915/1917  (intracellular)
   Genes: MetaCyc_GHKO_2189_MONOMER or MetaCyc_GHKO_2271_MONOMER

631. MNXR9339_i, EC 3.1.3.73
   H2O + adenosylcobalamin 5'-phosphate <-> adenosylcobalamin + phosphate  (intracellular)

632. MNXR63637_i, EC 2.6.1.-
   H(+) + an aminated amine donor + vanillin <-> vanillylamine + a deaminated amine donor  (intracellular)
   Genes: MetaCyc_GHKO_2256_MONOMER

633. MNXR20567_i, EC 2.7.1.59
   H(+) + N-acetyl-D-glucosamine 6-phosphate + ADP <-> N-acetyl-beta-D-glucosamine + ATP  (intracellular)

634. MNXR63890_i, EC 3.2.1.52
   N-acetyl-beta-D-glucosamine + 1,6-anhydro-N-acetyl-beta-muramate <-> N-acetyl-β-D-glucosamine(anhydrous)-N-acetylmuramate + H2O  (intracellular)
   Genes: MetaCyc_GHKO_1363_MONOMER

635. MNXR24228_i, EC 3.5.1.28
   GlcNAc-1,6-anhMurNAc-L-Ala-γ-D-Glu-DAP-D-Ala + H2O <-> N-acetyl-β-D-glucosamine(anhydrous)-N-acetylmuramate + L-alanyl-gamma-D-glutamyl-meso-diaminopimelate-D-alanine  (intracellular)
   Genes: MetaCyc_GHKO_2093_MONOMER or MetaCyc_GHKO_3034_MONOMER or MetaCyc_GHKO_273_MONOMER

636. MNXR24324_i, EC 3.1.13.1
   AMP + RNase II substrate with no poly-A tail <-> RNase II poly-A substrate mRNA  (intracellular)
   Genes: MetaCyc_GHKO_2059_MONOMER

637. MNXR62415_i, EC 3.2.1.52
   H2O + an N-acetyl-D-galactosalaminyl-[glycoprotein] <-> Polysaccharide + N-acetyl-beta-D-galactosamine  (intracellular)
   Genes: MetaCyc_GHKO_1363_MONOMER

638. MNXR61712_i, EC 3.2.1.52
   an N-acetyl-β-D-hexosaminide + H2O <-> an N-acetyl-β-D-hexosamine + A  (intracellular)
   Genes: MetaCyc_GHKO_1363_MONOMER

639. MNXR48354_i, EC 5.4.99.12
   a tRNA pseudouridine38-40 <-> a tRNA uridine38-40  (intracellular)
   Genes: MetaCyc_GHKO_566_MONOMER or MetaCyc_GHKO_1223_MONOMER or MetaCyc_GHKO_2593_MONOMER or MetaCyc_GHKO_269_MONOMER

640. MNXR21193_i, EC 4.1.99.14
   2 H(+) + (5R)-5,6-dihydro-5-(thymidin-7-yl)thymidine (in DNA) <-> thymidylyl-(3'-5')-thymidylate (in DNA)  (intracellular)
   Genes: MetaCyc_GHKO_1677_MONOMER

641. BIOMASS_REACTION
   glycine + L-tyrosine zwitterion + L-aspartate(1-) + L-lysinium(1+) + L-threonine zwitterion + L-isoleucine zwitterion + L-leucine zwitterion + L-valine zwitterion + L-argininium(1+) + L-asparagine zwitterion + glutamate(1-) + L-glutamine zwitterion + L-proline + L-histidine zwitterion + L-alanine zwitterion + L-serine + L-cysteine zwitterion + L-methionine zwitterion + L-phenylalanine + L-tryptophan zwitterion + AMP + GMP(3-) + CMP + UMP(2-) + dAMP + dGMP(2-) + dCMP(2-) + dTMP + glycogen + ATP -> ADP + phosphate + biomass  (biomass)

642. MNXR63848_i, EC 3.2.1.26
   H2O + beta-D-fructofuranoside <-> beta-D-fructofuranose + beta-D-fructofuranoside  (intracellular)
   Genes: MetaCyc_GHKO_3224_MONOMER

643. ATP:protein phosphotransferase (MNXR59119_i), EC 2.7.1.13, 2.7.11.1, 2.7.11.10, 2.7.11.11, 2.7.11.12, 2.7.11.13, 2.7.11.17, 2.7.11.21, 2.7.11.22, 2.7.11.24, 2.7.11.25, 2.7.11.30, 2.7.11.8, 2.7.11.9, 2.7.12.1, 2.7.12.2
   ATP + protein polypeptide chain <-> a phosphoprotein + ADP  (intracellular)
   Genes: MetaCyc_GHKO_2566_MONOMER or MetaCyc_GHKO_2830_MONOMER or MetaCyc_GHKO_837_MONOMER or MetaCyc_GHKO_1168_MONOMER

644. Phosphoprotein phosphohydrolase (MNXR59120_i), EC 3.1.3.16
   H2O + a phosphoprotein <-> protein polypeptide chain + phosphate  (intracellular)
   Genes: MetaCyc_GHKO_3355_MONOMER or MetaCyc_GHKO_161_MONOMER or MetaCyc_GHKO_1167_MONOMER

645. MNXR61766_i, EC 3.4.19.5
   H2O + protein polypeptide chain <-> aspartate(1-) + protein polypeptide chain  (intracellular)
   Genes: MetaCyc_GHKO_288_MONOMER

646. MNXR61518_i, EC 2.4.1.109
   a dolichyl β-D-mannosyl phosphate + protein polypeptide chain <-> a dolichyl phosphate + an O-D-mannosyl-protein  (intracellular)
   Genes: MetaCyc_GHKO_1325_MONOMER

647. MNXR62052_i, EC 2.4.2.6
   a 2-deoxy-D-ribosyl-base + nucleobase <-> a 2-deoxy-D-ribosyl-base + nucleobase  (intracellular)
   Genes: MetaCyc_GHKO_1966_MONOMER